Isoprenoid Biosynthesis in Paraburkholderia xenovorans LB400
Subsystem of Burkholderia_xenovorans_LB400_SEED_model (yw595/SEED), a genome-scale metabolic model of Paraburkholderia xenovorans LB400. It holds 3 reactions and 3 genes.

1. MECDPDH
   NADH + H+ + 2-C-methyl-D-erythritol2-4-cyclodiphosphate -> H2O + NAD + 1-Hydroxy-2-methyl-2-butenyl 4-diphosphate  (cytosol)
   Genes: peg.5557

2. 1-hydroxy-2-methyl-2-(E)-butenyl 4-diphosphate reductase (ipdp), EC 1.17.1.2
   NADH + H+ + 1-Hydroxy-2-methyl-2-butenyl 4-diphosphate -> H2O + NAD + Isopentenyldiphosphate  (cytosol)
   Genes: (peg.4011) or (peg.5042)

3. 1-hydroxy-2-methyl-2-(E)-butenyl 4-diphosphate reductase (dmpp), EC 1.17.1.2
   NADH + H+ + 1-Hydroxy-2-methyl-2-butenyl 4-diphosphate -> H2O + NAD + DMAPP  (cytosol)
   Genes: (peg.4011) or (peg.5042)

Genes: peg.4011, peg.5042, peg.5557